EMBL GEMs Ruminococcus flavefaciens FD 1: Reactions with no subsystem
Organism: Ruminococcus flavefaciens FD 1
15 reactions and 11 genes.

- 4-Carboxymuconolactone => CO2 + H+ + 5-Oxo-4,5-dihydrofuran-2-acetate in the cytosol. 4 carboxymuconolactone decarboxylase (EC 4.1.1.44), no gene assigned.
- LL-2,6-Diaminoheptanedioate + 2-Oxoglutarate => L-Glutamate + H+ + H2O + 2,3,4,5-Tetrahydrodipicolinate in the cytosol. LL-diaminopimelate aminotransferase (EC 2.6.1.83), encoded by WP_009982850.1.
- 0.000215957 10-Formyltetrahydrofolate + 0.497466 L-Alanine + 0.000215957 S-Adenosyl-L-methionine + 0.286451 L-Arginine + 0.233442 L-Asparagine + 0.233442 L-Aspartate + 52.4155 ATP + 0.00504062 Calcium + 0.00504062 Chloride + 0.000557809 CoA + 9.68419e-05 Co2+ + 0.129292 CTP + 0.000686609 Cu2+ + 0.0886878 L-Cysteine + 0.0253397 DATP + 0.0261638 DCTP + 0.0261638 DGTP + 0.0253397 DTTP + 0.000215957 FAD + 0.00650293 Fe2+ + 0.00756142 Fe3+ + 0.254849 L-Glutamine + 0.254849 L-Glutamate + 0.59329 Glycine + 0.208303 GTP + 47.0666 H2O + 0.0917461 L-Histidine + 0.281354 L-Isoleucine + 0.189029 Potassium + 0.436303 L-Leucine + 0.332324 L-Lysine + 0.148832 L-Methionine + 0.00840103 Magnesium + 0.000215957 5,10-Methylenetetrahydrofolate + 0.000669178 Mn2+ + 9.68419e-05 Menaquinol 8 + 0.00177318 NAD+ + 0.000432883 NADP+ + 0.179414 L-Phenylalanine + 0.214074 L-Proline + 0.000215957 Pyridoxal 5'-phosphate + 0.000215957 Riboflavin + 0.208977 L-Serine + 0.004201 Sulfate + 0.000215957 5,6,7,8-Tetrahydrofolate + 0.000215957 Thiamine diphosphate + 0.245675 L-Threonine + 0.0550478 L-Tryptophan + 0.133541 L-Tyrosine + 0.0968419 Undecaprenyl-diphospho-N-acetylmuramoyl-(N-acetylglucosamine)-L-ala-D-glu-meso-2,6-diaminopimeloyl-D-ala-D-ala + 0.139553 UTP + 0.409798 L-Valine + 0.000330231 Zinc => 52.2462 ADP + 52.2462 H+ + 52.242 Phosphate + 0.749462 Diphosphate in the cytosol. Biomass reaction, no gene assigned.
- Oxidized glutathione + 2 H2O <=> 2 Reduced glutathione + Hydrogen peroxide in the extracellular space. Glutathione peroxidase, encoded by WP_009987653.1.
- Acetoacetyl-CoA + H+ + NADH <=> NAD+ + S 3 Hydroxybutyryl CoA in the cytosol. 3 hydroxyacyl CoA dehydrogenase  acetoacetyl CoA, no gene assigned.
- S 3 Hydroxybutyryl CoA <=> Crotonoyl-CoA + H2O in the cytosol. 3 hydroxyacyl CoA dehydratase  3 hydroxybutanoyl CoA, encoded by WP_009984759.1.
- (S)-2-Acetolactate + H+ + NADPH => (R)-2,3-Dihydroxy-3-methylbutanoate + NADP+ in the cytosol. Acetohydroxy acid isomeroreductase (EC 1.1.1.86), encoded by WP_009987787.1.
- CTP + 3-Deoxy-D-manno-2-octulosonate => CMP-3-deoxy-D-manno-octulosonate + Diphosphate in the cytosol. KDOCT (EC 2.7.7.38), no gene assigned.
- 3-Phospho-D-glycerate <=> D-Glycerate 2-phosphate in the cytosol. Phosphoglycerate mutase (EC 5.4.2.12), encoded by WP_009983090.1.
- 2 Reduced glutathione + S-Sulfo-L-cysteine <=> L-Cysteine + Oxidized glutathione + H+ + Sulfite in the cytosol. SCYSSL, no gene assigned.
- L-Cysteine + H+ + NADPH => L-Alanine + Hydrogen sulfide + NADP+ in the cytosol. Cysteine lyase (nadph), encoded by WP_009985889.1.
- 8 H+ + Sulfite + 3 Ferredoxin (reduced form 4:2) => 3 H2O + Hydrogen sulfide + 3 Ferredoxin (oxidized form 4:2) in the cytosol. Sulfite reductase (ferredoxin dependent), no gene assigned.
- CoA + Pyruvate + Ferredoxin (oxidized form 4:2) <=> Acetyl-CoA + CO2 + H+ + Ferredoxin (reduced form 4:2) in the cytosol. Pyruvate synthase, encoded by WP_029534530.1.
- H+ + NADH + 2 NADP+ + Ferredoxin (reduced form 4:2) => NAD+ + 2 NADPH + Ferredoxin (oxidized form 4:2) in the cytosol. Ferredoxin : nadp reductase, encoded by WP_009986124.1.
- 16 ATP + 16 H2O + 4 Ferredoxin (reduced form 4:2) + Nitrogen => 16 ADP + 6 H+ + H2 + 2 Ammonium + 16 Phosphate + 4 Ferredoxin (oxidized form 4:2) in the cytosol. Nitrogenase, encoded by WP_009987487.1 and WP_009987808.1 and WP_009987809.1.